Amino sugar and nucleotide sugar metabolism in Saccharomyces cerevisiae S288C
Subsystem of The Consensus Genome-Scale Metabolic Model of Yeast (hongzhonglu/digital_cell_course), a genome-scale metabolic model of Saccharomyces cerevisiae S288C. It holds 7 reactions and 9 genes.

- UDP-N-acetyl-alpha-D-glucosamine -> chitin + H+ + UDP in the cytoplasm. chitin synthase (EC 2.4.1.16), encoded by CHS3 or CHS2 or CHS1. PMID 16408321.
- chitin + H2O <-> N-Acetyl-D-glucosamine in the cytoplasm. [1,4-(N-Acetyl-beta-D-glucosaminyl)]n glycanohydrolase (EC 3.2.1.14), encoded by CTS2 or CTS1. added after new annotation (PR #142)
- N-acetyl-D-glucosamine 6-phosphate <-> N-acetyl-alpha-D-glucosamine 1-phosphate in the cytoplasm. phosphoacetylglucosamine mutase (EC 5.4.2.3), encoded by PCM1. PMID 8174553.
- alpha-D-glucosamine 1-phosphate <-> alpha-D-glucosamine 6-phosphate in the cytoplasm. phosphoglucosamine mutase (EC 5.4.2.3), encoded by PCM1. PMID 8174553.
- alpha-D-glucosamine 6-phosphate + H2O -> ammonium + D-fructose 6-phosphate in the cytoplasm. glucosamine-6-phosphate deaminase, no gene assigned. PMID 369615.
- NADH + 2 Ferricytochrome b5 <-> H+ + NAD + 2 Ferrocytochrome b5 in the endoplasmic reticulum membrane. NADH:ferricytochrome-b5 oxidoreductase (EC 1.6.2.2), encoded by CBR1 or PGA3. added after new annotation (PR #142)
- NADH + 2 Ferricytochrome b5 <-> H+ + NAD + 2 Ferrocytochrome b5 in the mitochondrion. NADH-cytochrome b5 reductase 1 (EC 1.6.2.2) (Microsomal cytochrome b reductase) (P35), encoded by CBR1 or MCR1 or PGA3. added after new annotation (PR #142)

Genes: CHS3, CHS2, CHS1, PCM1, CBR1, PGA3, MCR1, CTS2, CTS1